A KEGG organism pathway
Organism: Glycocaulis alkaliphilus (Prokaryotes > Bacteria > Alphaproteobacteria > Glycocaulis)
The steps and any description are KEGG's general ones. This genome's genes are matched to them by orthology.
Only part of this genome's gene assignments is listed here. (part 2 of 7)

Reaction sequence 6
6. D-erythro-1-(Imidazol-4-yl)glycerol 3-phosphate <=> 3-(Imidazol-4-yl)-2-oxopropyl phosphate. D-erythro-1-(Imidazol-4-yl)glycerol 3-phosphate <=> 3-(Imidazol-4-yl)-2-oxopropyl phosphate + H2O (R03457, EC 4.2.1.19). Catalysed by imidazoleglycerol-phosphate dehydratase / histidinol-phosphatase: X907_1323.
7. 3-(Imidazol-4-yl)-2-oxopropyl phosphate <=> L-Histidinol phosphate. L-Histidinol phosphate + 2-Oxoglutarate <=> 3-(Imidazol-4-yl)-2-oxopropyl phosphate + L-Glutamate (R03243, EC 2.6.1.9). Catalysed by histidinol-phosphate aminotransferase: X907_0378.
8. L-Histidinol phosphate <=> L-Histidinol. L-Histidinol phosphate + H2O <=> L-Histidinol + Orthophosphate (R03013, EC 3.1.3.15). Catalysed by imidazoleglycerol-phosphate dehydratase / histidinol-phosphatase: X907_1323.
9. L-Histidinol <=> L-Histidinal. L-Histidinol + NAD+ <=> L-Histidinal + NADH + H+ (R03012, EC 1.1.1.23). Catalysed by histidinol dehydrogenase: X907_1322.
10. L-Histidinal <=> L-Histidine. L-Histidinal + H2O + NAD+ <=> L-Histidine + NADH + H+ (R01163, EC 1.1.1.23). Catalysed by histidinol dehydrogenase: X907_1322.

Reaction sequence 7
1. L-Aspartate <=> 4-Phospho-L-aspartate. ATP + L-Aspartate <=> ADP + 4-Phospho-L-aspartate (R00480, EC 2.7.2.4). Catalysed by aspartate kinase: X907_2428; bifunctional diaminopimelate decarboxylase / aspartate kinase: X907_0694.
2. 4-Phospho-L-aspartate <=> L-Aspartate 4-semialdehyde. L-Aspartate 4-semialdehyde + Orthophosphate + NADP+ <=> 4-Phospho-L-aspartate + NADPH + H+ (R02291, EC 1.2.1.11). Catalysed by aspartate-semialdehyde dehydrogenase: X907_0025.
3. L-Aspartate 4-semialdehyde <=> (2S,4S)-4-Hydroxy-2,3,4,5-tetrahydrodipicolinate. L-Aspartate 4-semialdehyde + Pyruvate <=> (2S,4S)-4-Hydroxy-2,3,4,5-tetrahydrodipicolinate + H2O (R10147, EC 4.3.3.7). Catalysed by 4-hydroxy-tetrahydrodipicolinate synthase: X907_1703.
4. (2S,4S)-4-Hydroxy-2,3,4,5-tetrahydrodipicolinate <=> 2,3,4,5-Tetrahydrodipicolinate. 2,3,4,5-Tetrahydrodipicolinate + NAD+ + H2O <=> (2S,4S)-4-Hydroxy-2,3,4,5-tetrahydrodipicolinate + NADH + H+ (R04198, EC 1.17.1.8). Catalysed by 4-hydroxy-tetrahydrodipicolinate reductase: X907_0142. Alternatively: 2,3,4,5-Tetrahydrodipicolinate + NADP+ + H2O <=> (2S,4S)-4-Hydroxy-2,3,4,5-tetrahydrodipicolinate + NADPH + H+ (R04199, EC 1.17.1.8). Catalysed by 4-hydroxy-tetrahydrodipicolinate reductase: X907_0142.
5. 2,3,4,5-Tetrahydrodipicolinate <=> N-Succinyl-2-L-amino-6-oxoheptanedioate. Succinyl-CoA + 2,3,4,5-Tetrahydrodipicolinate + H2O <=> CoA + N-Succinyl-2-L-amino-6-oxoheptanedioate (R04365, EC 2.3.1.117). Catalysed by 2,3,4,5-tetrahydropyridine-2,6-dicarboxylate N-succinyltransferase: X907_2476.
6. N-Succinyl-2-L-amino-6-oxoheptanedioate <=> N-Succinyl-LL-2,6-diaminoheptanedioate. N-Succinyl-LL-2,6-diaminoheptanedioate + 2-Oxoglutarate <=> N-Succinyl-2-L-amino-6-oxoheptanedioate + L-Glutamate (R04475, EC 2.6.1.17). Catalysed by acetylornithine/N-succinyldiaminopimelate aminotransferase: X907_0467.
7. N-Succinyl-LL-2,6-diaminoheptanedioate <=> LL-2,6-Diaminoheptanedioate. N-Succinyl-LL-2,6-diaminoheptanedioate + H2O <=> Succinate + LL-2,6-Diaminoheptanedioate (R02734, EC 3.5.1.18). Catalysed by succinyl-diaminopimelate desuccinylase: X907_1046.
8. LL-2,6-Diaminoheptanedioate <=> meso-2,6-Diaminoheptanedioate (R02735, EC 5.1.1.7). Catalysed by diaminopimelate epimerase: X907_0006.
9. meso-2,6-Diaminoheptanedioate <=> L-Lysine. meso-2,6-Diaminoheptanedioate <=> L-Lysine + CO2 (R00451, EC 4.1.1.20). Catalysed by bifunctional diaminopimelate decarboxylase / aspartate kinase: X907_0694.

Reaction sequence 8
1. L-Leucine <=> 4-Methyl-2-oxopentanoate. L-Leucine + 2-Oxoglutarate <=> 4-Methyl-2-oxopentanoate + L-Glutamate (R01090, EC 2.6.1.42). Catalysed by branched-chain amino acid aminotransferase: X907_0310, X907_0938.
2. 4-Methyl-2-oxopentanoate + Enzyme N6-(lipoyl)lysine => [Dihydrolipoyllysine-residue (2-methylpropanoyl)transferase] S-(3-methylbutanoyl)dihydrolipoyllysine. 4-Methyl-2-oxopentanoate + Thiamin diphosphate <=> 3-Methyl-1-hydroxybutyl-ThPP + CO2 (R07601, EC 1.2.4.4). Catalysed by 2-oxoisovalerate dehydrogenase E1 component subunit alpha: X907_0931; 2-oxoisovalerate dehydrogenase E1 component subunit beta: X907_0932. Then: 3-Methyl-1-hydroxybutyl-ThPP + Enzyme N6-(lipoyl)lysine <=> [Dihydrolipoyllysine-residue (2-methylpropanoyl)transferase] S-(3-methylbutanoyl)dihydrolipoyllysine + Thiamin diphosphate (R07602, EC 1.2.4.4). Catalysed by 2-oxoisovalerate dehydrogenase E1 component subunit alpha: X907_0931; 2-oxoisovalerate dehydrogenase E1 component subunit beta: X907_0932.
3. [Dihydrolipoyllysine-residue (2-methylpropanoyl)transferase] S-(3-methylbutanoyl)dihydrolipoyllysine <=> 3-Methylbutanoyl-CoA + Enzyme N6-(dihydrolipoyl)lysine. 3-Methylbutanoyl-CoA + Enzyme N6-(dihydrolipoyl)lysine <=> CoA + [Dihydrolipoyllysine-residue (2-methylpropanoyl)transferase] S-(3-methylbutanoyl)dihydrolipoyllysine (R04097, EC 2.3.1.168). Catalysed by 2-oxoisovalerate dehydrogenase E2 component (dihydrolipoyl transacylase): X907_0933.
4. Enzyme N6-(dihydrolipoyl)lysine <=> Enzyme N6-(lipoyl)lysine. Reaction R07618 (X907_1735, X907_2526, X907_2802), as in step 6 of reaction sequence 4.
5. From the product of step 3: 3-Methylbutanoyl-CoA <=> 3-Methylcrotonyl-CoA. 3-Methylbutanoyl-CoA + FAD <=> 3-Methylcrotonyl-CoA + FADH2 (R04095, EC 1.3.8.4, 1.3.8.7). Catalysed by acyl-CoA dehydrogenase: X907_0026, X907_0940; isovaleryl-CoA dehydrogenase: X907_1281.
6. 3-Methylcrotonyl-CoA <=> 3-Methylglutaconyl-CoA. ATP + 3-Methylcrotonyl-CoA + HCO3- <=> ADP + Orthophosphate + 3-Methylglutaconyl-CoA (R04138, EC 6.4.1.4). Catalysed by 3-methylcrotonyl-CoA carboxylase alpha subunit: X907_1295; 3-methylcrotonyl-CoA carboxylase beta subunit: X907_1288.
7. 3-Methylglutaconyl-CoA <=> (S)-3-Hydroxy-3-methylglutaryl-CoA. (S)-3-Hydroxy-3-methylglutaryl-CoA <=> 3-Methylglutaconyl-CoA + H2O (R02085, EC 4.2.1.18). Catalysed by methylglutaconyl-CoA hydratase: X907_1293.
8. (S)-3-Hydroxy-3-methylglutaryl-CoA <=> Acetoacetate. (S)-3-Hydroxy-3-methylglutaryl-CoA <=> Acetyl-CoA + Acetoacetate (R01360, EC 4.1.3.4). Catalysed by hydroxymethylglutaryl-CoA lyase: X907_0366.

Reaction sequence 9 (genes listed for only part of it)
1. L-Aspartate <=> 4-Phospho-L-aspartate. Reaction R00480 (X907_2428, X907_0694), as in step 1 of reaction sequence 7.
2. 4-Phospho-L-aspartate <=> L-Aspartate 4-semialdehyde. Reaction R02291 (X907_0025), as in step 2 of reaction sequence 7.
3. L-Aspartate 4-semialdehyde <=> L-Homoserine. L-Homoserine + NAD+ <=> L-Aspartate 4-semialdehyde + NADH + H+ (R01773, EC 1.1.1.3). Catalysed by homoserine dehydrogenase: X907_0303, X907_0489, X907_0527. Alternatively: L-Homoserine + NADP+ <=> L-Aspartate 4-semialdehyde + NADPH + H+ (R01775, EC 1.1.1.3). Catalysed by homoserine dehydrogenase: X907_0303, X907_0489, X907_0527.
4. L-Homoserine <=> O-Succinyl-L-homoserine. Succinyl-CoA + L-Homoserine <=> CoA + O-Succinyl-L-homoserine (R01777, EC 2.3.1.46). Catalysed by homoserine O-acetyltransferase/O-succinyltransferase: X907_0490, X907_0528.
5. O-Succinyl-L-homoserine <=> L-Cystathionine. O-Succinyl-L-homoserine + L-Cysteine <=> L-Cystathionine + Succinate (R03260, EC 2.5.1.48). Catalysed by cystathionine gamma-synthase: X907_0491, X907_0529.
6. From the product of step 3: L-Homoserine <=> O-Phospho-L-homoserine. ATP + L-Homoserine <=> ADP + O-Phospho-L-homoserine (R01771, EC 2.7.1.39). Catalysed by homoserine kinase: X907_0302.
7. O-Phospho-L-homoserine <=> L-Cystathionine. Reaction R13363.
8. L-Cystathionine <=> L-Homocysteine. L-Cystathionine + H2O <=> L-Homocysteine + Ammonia + Pyruvate (R01286, EC 4.4.1.13). Catalysed by cysteine-S-conjugate beta-lyase: X907_1651.
9. L-Homocysteine <=> L-Methionine. 5-Methyltetrahydrofolate + L-Homocysteine <=> Tetrahydrofolate + L-Methionine (R00946, EC 2.1.1.13). Catalysed by 5-methyltetrahydrofolate--homocysteine methyltransferase: X907_0525, X907_0596, X907_0597.

Reaction sequence 10
1. ADP <=> dADP. dADP + Thioredoxin disulfide + H2O <=> Thioredoxin + ADP (R02017, EC 1.17.4.1). Catalysed by ribonucleoside-diphosphate reductase alpha chain: X907_0493, X907_0531, X907_1954; ribonucleoside-diphosphate reductase beta chain: X907_0341.
2. dADP <=> dATP. ATP + dADP <=> ADP + dATP (R01137, EC 2.7.4.6). Catalysed by nucleoside-diphosphate kinase: X907_0828.
3. New starting compound: GDP <=> dGDP. dGDP + Thioredoxin disulfide + H2O <=> GDP + Thioredoxin (R02019, EC 1.17.4.1). Catalysed by ribonucleoside-diphosphate reductase alpha chain: X907_0493, X907_0531, X907_1954; ribonucleoside-diphosphate reductase beta chain: X907_0341.
4. dGDP <=> dGTP. ATP + dGDP <=> ADP + dGTP (R01857, EC 2.7.4.6). Catalysed by nucleoside-diphosphate kinase: X907_0828.
5. New starting compound: CDP <=> dCDP. dCDP + Thioredoxin disulfide + H2O <=> Thioredoxin + CDP (R02024, EC 1.17.4.1). Catalysed by ribonucleoside-diphosphate reductase alpha chain: X907_0493, X907_0531, X907_1954; ribonucleoside-diphosphate reductase beta chain: X907_0341.
6. dCDP <=> dCTP. ATP + dCDP <=> ADP + dCTP (R02326, EC 2.7.4.6). Catalysed by nucleoside-diphosphate kinase: X907_0828.
7. New starting compound: UDP <=> dUDP. dUDP + Thioredoxin disulfide + H2O <=> Thioredoxin + UDP (R02018, EC 1.17.4.1). Catalysed by ribonucleoside-diphosphate reductase alpha chain: X907_0493, X907_0531, X907_1954; ribonucleoside-diphosphate reductase beta chain: X907_0341.
8. dUDP <=> dUTP. ATP + dUDP <=> ADP + dUTP (R02331, EC 2.7.4.6). Catalysed by nucleoside-diphosphate kinase: X907_0828.

Reaction sequence 11
1. Oxaloacetate <=> Phosphoenolpyruvate. ATP + Oxaloacetate <=> ADP + Phosphoenolpyruvate + CO2 (R00341, EC 4.1.1.49). Catalysed by phosphoenolpyruvate carboxykinase (ATP): X907_2147.
2. Phosphoenolpyruvate <=> 2-Phospho-D-glycerate. 2-Phospho-D-glycerate <=> Phosphoenolpyruvate + H2O (R00658, EC 4.2.1.11). Catalysed by enolase 1/2/3: X907_1743.
3. 2-Phospho-D-glycerate <=> 3-Phospho-D-glycerate (R01518, EC 5.4.2.11). Catalysed by 2,3-bisphosphoglycerate-dependent phosphoglycerate mutase: X907_0497, X907_0538.
4. 3-Phospho-D-glycerate <=> 3-Phospho-D-glyceroyl phosphate. ATP + 3-Phospho-D-glycerate <=> ADP + 3-Phospho-D-glyceroyl phosphate (R01512, EC 2.7.2.3). Catalysed by phosphoglycerate kinase: X907_2655.
5. 3-Phospho-D-glyceroyl phosphate <=> D-Glyceraldehyde 3-phosphate. D-Glyceraldehyde 3-phosphate + Orthophosphate + NAD+ <=> 3-Phospho-D-glyceroyl phosphate + NADH + H+ (R01061, EC 1.2.1.12). Catalysed by glyceraldehyde 3-phosphate dehydrogenase (phosphorylating): X907_2656.
6. D-Glyceraldehyde 3-phosphate <=> Glycerone phosphate (R01015, EC 5.3.1.1). Catalysed by triosephosphate isomerase (TIM): X907_1751.
7. Glycerone phosphate + D-Glyceraldehyde 3-phosphate <=> D-Fructose 1,6-bisphosphate. D-Fructose 1,6-bisphosphate <=> Glycerone phosphate + D-Glyceraldehyde 3-phosphate (R01068, EC 4.1.2.13). Catalysed by fructose-bisphosphate aldolase, class I: X907_2654.
8. D-Fructose 1,6-bisphosphate <=> D-Fructose 6-phosphate. D-Fructose 1,6-bisphosphate + H2O <=> D-Fructose 6-phosphate + Orthophosphate (R00762, EC 3.1.3.11). Catalysed by fructose-1,6-bisphosphatase II / sedoheptulose-1,7-bisphosphatase: X907_1817.

Reaction sequence 12
1. L-Glutamate <=> N-Acetyl-L-glutamate. Acetyl-CoA + L-Glutamate <=> CoA + N-Acetyl-L-glutamate (R00259, EC 2.3.1.1). Catalysed by bifunctional N-acetylglutamate synthase/kinase: X907_2457.
2. N-Acetyl-L-glutamate <=> N-Acetyl-L-glutamate 5-phosphate. ATP + N-Acetyl-L-glutamate <=> ADP + N-Acetyl-L-glutamate 5-phosphate (R02649, EC 2.7.2.8). Catalysed by bifunctional N-acetylglutamate synthase/kinase: X907_2457.
3. N-Acetyl-L-glutamate 5-phosphate <=> N-Acetyl-L-glutamate 5-semialdehyde. N-Acetyl-L-glutamate 5-semialdehyde + Orthophosphate + NADP+ <=> N-Acetyl-L-glutamate 5-phosphate + NADPH + H+ (R03443, EC 1.2.1.38). Catalysed by N-acetyl-gamma-glutamyl-phosphate reductase: X907_2456.
4. N-Acetyl-L-glutamate 5-semialdehyde <=> N-Acetylornithine. N-Acetylornithine + 2-Oxoglutarate <=> N-Acetyl-L-glutamate 5-semialdehyde + L-Glutamate (R02283, EC 2.6.1.11). Catalysed by acetylornithine/N-succinyldiaminopimelate aminotransferase: X907_0467.
5. N-Acetylornithine + Carbamoyl phosphate <=> N-Acetyl-L-citrulline. Carbamoyl phosphate + N-Acetylornithine <=> Orthophosphate + N-Acetyl-L-citrulline (R07245, EC 2.1.3.9). Catalysed by N-acetylornithine carbamoyltransferase: X907_2458.
6. N-Acetyl-L-citrulline <=> L-Citrulline. N-Acetyl-L-citrulline + H2O <=> Acetate + L-Citrulline (R09107, EC 3.5.1.16). Catalysed by acetylornithine deacetylase: X907_2659.
7. L-Citrulline + L-Aspartate <=> N-(L-Arginino)succinate. ATP + L-Citrulline + L-Aspartate <=> AMP + Diphosphate + N-(L-Arginino)succinate (R01954, EC 6.3.4.5). Catalysed by argininosuccinate synthase: X907_2614.
8. N-(L-Arginino)succinate <=> L-Arginine + Fumarate. N-(L-Arginino)succinate <=> Fumarate + L-Arginine (R01086, EC 4.3.2.1). Catalysed by argininosuccinate lyase: X907_0387.

Reaction sequence 13
1. GTP <=> Formamidopyrimidine nucleoside triphosphate. Reaction R00428 (X907_0362), as in step 1 of reaction sequence 3.
2. Formamidopyrimidine nucleoside triphosphate <=> 2,5-Diaminopyrimidine nucleoside triphosphate. Reaction R05046 (X907_0362), as in step 2 of reaction sequence 3.
3. 2,5-Diaminopyrimidine nucleoside triphosphate <=> 2,5-Diamino-6-(5'-triphosphoryl-3',4'-trihydroxy-2'-oxopentyl)-amino-4-oxopyrimidine. Reaction R05048 (X907_0362), as in step 3 of reaction sequence 3.
4. 2,5-Diamino-6-(5'-triphosphoryl-3',4'-trihydroxy-2'-oxopentyl)-amino-4-oxopyrimidine <=> 7,8-Dihydroneopterin 3'-triphosphate. Reaction R04639 (X907_0362), as in step 4 of reaction sequence 3.
5. 7,8-Dihydroneopterin 3'-triphosphate <=> 6-Carboxy-5,6,7,8-tetrahydropterin. 7,8-Dihydroneopterin 3'-triphosphate + H2O <=> 6-Carboxy-5,6,7,8-tetrahydropterin + Acetaldehyde + Triphosphate (R09959, EC 4.1.2.50). Catalysed by 6-pyruvoyltetrahydropterin/6-carboxytetrahydropterin synthase: X907_0429.
6. 6-Carboxy-5,6,7,8-tetrahydropterin <=> 7-Carboxy-7-carbaguanine. 6-Carboxy-5,6,7,8-tetrahydropterin <=> 7-Carboxy-7-carbaguanine + Ammonia (R10002, EC 4.3.99.3). Catalysed by 7-carboxy-7-deazaguanine synthase: X907_0922.
7. 7-Carboxy-7-carbaguanine <=> 7-Cyano-7-carbaguanine. 2 ATP + Ammonia + 7-Carboxy-7-carbaguanine <=> 2 AMP + 2 Diphosphate + 7-Cyano-7-carbaguanine (R09978, EC 6.3.4.20). Catalysed by 7-cyano-7-deazaguanine synthase: X907_0921.
8. 7-Cyano-7-carbaguanine <=> 7-Aminomethyl-7-carbaguanine. 7-Aminomethyl-7-carbaguanine + 2 NADP+ <=> 7-Cyano-7-carbaguanine + 2 NADPH + 2 H+ (R07605, EC 1.7.1.13). Catalysed by 7-cyano-7-deazaguanine reductase: X907_1021.

Reaction sequence 14
1. Phosphoenolpyruvate + D-Erythrose 4-phosphate <=> 2-Dehydro-3-deoxy-D-arabino-heptonate 7-phosphate. Phosphoenolpyruvate + D-Erythrose 4-phosphate + H2O <=> 2-Dehydro-3-deoxy-D-arabino-heptonate 7-phosphate + Orthophosphate (R01826, EC 2.5.1.54). Catalysed by 3-deoxy-7-phosphoheptulonate synthase: X907_1470.
2. 2-Dehydro-3-deoxy-D-arabino-heptonate 7-phosphate <=> 3-Dehydroquinate. 2-Dehydro-3-deoxy-D-arabino-heptonate 7-phosphate <=> 3-Dehydroquinate + Orthophosphate (R03083, EC 4.2.3.4). Catalysed by 3-dehydroquinate synthase: X907_2687.
3. 3-Dehydroquinate <=> 3-Dehydroshikimate. 3-Dehydroquinate <=> 3-Dehydroshikimate + H2O (R03084, EC 4.2.1.10). Catalysed by 3-dehydroquinate dehydratase II: X907_1946.
4. 3-Dehydroshikimate <=> Shikimate. Shikimate + NADP+ <=> 3-Dehydroshikimate + NADPH + H+ (R02413, EC 1.1.1.25). Catalysed by shikimate dehydrogenase: X907_0067.
5. Shikimate <=> Shikimate 3-phosphate. ATP + Shikimate <=> ADP + Shikimate 3-phosphate (R02412, EC 2.7.1.71). Catalysed by shikimate kinase: X907_2688.
6. Shikimate 3-phosphate <=> 5-O-(1-Carboxyvinyl)-3-phosphoshikimate. Phosphoenolpyruvate + Shikimate 3-phosphate <=> Orthophosphate + 5-O-(1-Carboxyvinyl)-3-phosphoshikimate (R03460, EC 2.5.1.19). Catalysed by 3-phosphoshikimate 1-carboxyvinyltransferase: X907_2823.
7. 5-O-(1-Carboxyvinyl)-3-phosphoshikimate <=> Chorismate. 5-O-(1-Carboxyvinyl)-3-phosphoshikimate <=> Chorismate + Orthophosphate (R01714, EC 4.2.3.5). Catalysed by chorismate synthase: X907_2132.

Reaction sequence 15
1. D-Fructose 6-phosphate <=> D-Glucosamine 6-phosphate. L-Glutamine + D-Fructose 6-phosphate <=> L-Glutamate + D-Glucosamine 6-phosphate (R00768, EC 2.6.1.16). Catalysed by glutamine---fructose-6-phosphate transaminase (isomerizing): X907_0506, X907_0547.
2. D-Glucosamine 6-phosphate <=> alpha-D-Glucosamine 1-phosphate. alpha-D-Glucosamine 1-phosphate <=> D-Glucosamine 6-phosphate (R02060, EC 5.4.2.10). Catalysed by phosphoglucosamine mutase: X907_2350.
3. alpha-D-Glucosamine 1-phosphate <=> N-Acetyl-alpha-D-glucosamine 1-phosphate. Acetyl-CoA + alpha-D-Glucosamine 1-phosphate <=> CoA + N-Acetyl-alpha-D-glucosamine 1-phosphate (R05332, EC 2.3.1.157). Catalysed by bifunctional UDP-N-acetylglucosamine pyrophosphorylase / glucosamine-1-phosphate N-acetyltransferase: X907_2471.
4. N-Acetyl-alpha-D-glucosamine 1-phosphate <=> UDP-N-acetyl-alpha-D-glucosamine. UTP + N-Acetyl-alpha-D-glucosamine 1-phosphate <=> Diphosphate + UDP-N-acetyl-alpha-D-glucosamine (R00416, EC 2.7.7.23). Catalysed by bifunctional UDP-N-acetylglucosamine pyrophosphorylase / glucosamine-1-phosphate N-acetyltransferase: X907_2471.
5. UDP-N-acetyl-alpha-D-glucosamine <=> UDP-N-acetyl-3-(1-carboxyvinyl)-D-glucosamine. Phosphoenolpyruvate + UDP-N-acetyl-alpha-D-glucosamine <=> UDP-N-acetyl-3-(1-carboxyvinyl)-D-glucosamine + Orthophosphate (R00660, EC 2.5.1.7). Catalysed by UDP-N-acetylglucosamine 1-carboxyvinyltransferase: X907_2534.
6. UDP-N-acetyl-3-(1-carboxyvinyl)-D-glucosamine <=> UDP-N-acetylmuramate. UDP-N-acetylmuramate + NAD+ <=> UDP-N-acetyl-3-(1-carboxyvinyl)-D-glucosamine + NADH + H+ (R03191, EC 1.3.1.98). Catalysed by UDP-N-acetylmuramate dehydrogenase: X907_0668. Alternatively: UDP-N-acetylmuramate + NADP+ <=> UDP-N-acetyl-3-(1-carboxyvinyl)-D-glucosamine + NADPH + H+ (R03192, EC 1.3.1.98). Catalysed by UDP-N-acetylmuramate dehydrogenase: X907_0668.

Reaction sequence 16
1. Chorismate <=> Anthranilate. Chorismate + Ammonia <=> Anthranilate + Pyruvate + H2O (R00985, EC 4.1.3.27). Catalysed by anthranilate synthase component I: X907_1753; anthranilate synthase component II: X907_1755. Alternatively: Chorismate + L-Glutamine <=> Anthranilate + Pyruvate + L-Glutamate (R00986, EC 4.1.3.27). Catalysed by anthranilate synthase component I: X907_1753; anthranilate synthase component II: X907_1755.
2. Anthranilate <=> N-(5-Phospho-D-ribosyl)anthranilate. N-(5-Phospho-D-ribosyl)anthranilate + Diphosphate <=> Anthranilate + 5-Phospho-alpha-D-ribose 1-diphosphate (R01073, EC 2.4.2.18). Catalysed by anthranilate phosphoribosyltransferase: X907_1756.
3. N-(5-Phospho-D-ribosyl)anthranilate <=> 1-(2-Carboxyphenylamino)-1-deoxy-D-ribulose 5-phosphate (R03509, EC 5.3.1.24). Catalysed by phosphoribosylanthranilate isomerase: X907_1386.
4. 1-(2-Carboxyphenylamino)-1-deoxy-D-ribulose 5-phosphate <=> Indoleglycerol phosphate. 1-(2-Carboxyphenylamino)-1-deoxy-D-ribulose 5-phosphate <=> Indoleglycerol phosphate + CO2 + H2O (R03508, EC 4.1.1.48). Catalysed by indole-3-glycerol phosphate synthase: X907_1757.
5. Indoleglycerol phosphate <=> L-Tryptophan. L-Serine + Indoleglycerol phosphate <=> L-Tryptophan + D-Glyceraldehyde 3-phosphate + H2O (R02722, EC 4.2.1.20). Catalysed by tryptophan synthase alpha chain: X907_2828; tryptophan synthase beta chain: X907_2824.

Reaction sequence 17
1. Acetyl-CoA + Oxaloacetate <=> Citrate. Reaction R00351 (X907_1761), as in step 1 of reaction sequence 4.
2. Citrate <=> cis-Aconitate. Reaction R01325 (X907_2852), as in step 2 of reaction sequence 4.
3. cis-Aconitate <=> Isocitrate. Reaction R01900 (X907_2852), as in step 2 of reaction sequence 4.
4. Isocitrate <=> Glyoxylate. Isocitrate <=> Succinate + Glyoxylate (R00479, EC 4.1.3.1). Catalysed by isocitrate/methylisocitrate lyase: X907_2026.
5. Acetyl-CoA + Glyoxylate <=> (S)-Malate. (S)-Malate + CoA <=> Acetyl-CoA + H2O + Glyoxylate (R00472, EC 2.3.3.9). Catalysed by malate synthase: X907_2024.
6. (S)-Malate <=> Oxaloacetate. Reaction R00342 (X907_0024), as in step 10 of reaction sequence 4.

Reaction sequence 18
1. UDP <=> dUDP. Reaction R02018 (X907_0493, X907_0531, X907_1954, X907_0341), as in step 7 of reaction sequence 10.
2. dUDP <=> dUTP. Reaction R02331 (X907_0828), as in step 8 of reaction sequence 10.
3. dUTP <=> dUMP. dUTP + H2O <=> dUMP + Diphosphate (R02100, EC 3.6.1.23). Catalysed by dUTP diphosphatase: X907_0601.
4. dUMP <=> dTMP. dUMP + 5,10-Methylenetetrahydrofolate <=> Dihydrofolate + dTMP (R02101, EC 2.1.1.45). Catalysed by thymidylate synthase: X907_1341.
5. dTMP <=> dTDP. ATP + dTMP <=> ADP + dTDP (R02094, EC 2.7.4.9). Catalysed by dTMP kinase: X907_1525.
6. dTDP <=> dTTP. ATP + dTDP <=> ADP + dTTP (R02093, EC 2.7.4.6). Catalysed by nucleoside-diphosphate kinase: X907_0828.

Reaction sequence 19
1. IMP <=> Xanthosine 5'-phosphate. IMP + NAD+ + H2O <=> Xanthosine 5'-phosphate + NADH + H+ (R01130, EC 1.1.1.205). Catalysed by IMP dehydrogenase: X907_0732.
2. Xanthosine 5'-phosphate <=> GMP. ATP + Xanthosine 5'-phosphate + Ammonia <=> AMP + Diphosphate + GMP (R01230, EC 6.3.5.2). Catalysed by GMP synthase (glutamine-hydrolysing): X907_0738. Alternatively: ATP + Xanthosine 5'-phosphate + L-Glutamine + H2O <=> AMP + Diphosphate + GMP + L-Glutamate (R01231, EC 6.3.5.2). Catalysed by GMP synthase (glutamine-hydrolysing): X907_0738.
3. GMP <=> GDP. ATP + GMP <=> ADP + GDP (R00332, EC 2.7.4.8). Catalysed by guanylate kinase: X907_0817.
4. GDP <=> GTP. ATP + GDP <=> ADP + GTP (R00330, EC 2.7.4.6). Catalysed by nucleoside-diphosphate kinase: X907_0828.

Reaction sequence 20
1. UMP <=> UDP. ATP + UMP <=> ADP + UDP (R00158, EC 2.7.4.22). Catalysed by uridylate kinase: X907_1774.
2. UDP <=> UTP. ATP + UDP <=> ADP + UTP (R00156, EC 2.7.4.6). Catalysed by nucleoside-diphosphate kinase: X907_0828.
3. UTP <=> CTP. ATP + UTP + Ammonia <=> ADP + Orthophosphate + CTP (R00571, EC 6.3.4.2). Catalysed by CTP synthase: X907_1747. Alternatively: ATP + UTP + L-Glutamine + H2O <=> ADP + Orthophosphate + CTP + L-Glutamate (R00573, EC 6.3.4.2). Catalysed by CTP synthase: X907_1747.
4. CTP <=> CDP. ATP + CDP <=> ADP + CTP (R00570, EC 2.7.4.6). Catalysed by nucleoside-diphosphate kinase: X907_0828.

Reaction sequence 21
1. L-Histidine <=> Urocanate. L-Histidine <=> Urocanate + Ammonia (R01168, EC 4.3.1.3). Catalysed by histidine ammonia-lyase: X907_1925.
2. Urocanate <=> 4-Imidazolone-5-propanoate. 4-Imidazolone-5-propanoate <=> Urocanate + H2O (R02914, EC 4.2.1.49). Catalysed by urocanate hydratase: X907_1923.
3. 4-Imidazolone-5-propanoate <=> N-Formimino-L-glutamate. 4-Imidazolone-5-propanoate + H2O <=> N-Formimino-L-glutamate (R02288, EC 3.5.2.7). Catalysed by imidazolonepropionase: X907_1926.
4. N-Formimino-L-glutamate <=> N-Formyl-L-glutamate. N-Formimino-L-glutamate + H2O <=> N-Formyl-L-glutamate + Ammonia (R02286, EC 3.5.3.13). Catalysed by formimidoylglutamate deiminase: X907_1927.
5. N-Formyl-L-glutamate <=> L-Glutamate. N-Formyl-L-glutamate + H2O <=> Formate + L-Glutamate (R00525, EC 3.5.1.68). Catalysed by N-formylglutamate deformylase: X907_1924.

Reaction sequence 22
1. L-Aspartate <=> Iminoaspartate. L-Aspartate + Oxygen <=> Iminoaspartate + Hydrogen peroxide (R00481, EC 1.4.3.16). Catalysed by L-aspartate oxidase: X907_1958.
2. Iminoaspartate <=> Quinolinate. Quinolinate + 2 H2O + Orthophosphate <=> Iminoaspartate + Glycerone phosphate (R04292, EC 2.5.1.72). Catalysed by quinolinate synthase: X907_1959.
3. Quinolinate <=> Nicotinate D-ribonucleotide. Nicotinate D-ribonucleotide + Diphosphate + CO2 <=> Quinolinate + 5-Phospho-alpha-D-ribose 1-diphosphate (R03348, EC 2.4.2.19). Catalysed by nicotinate-nucleotide pyrophosphorylase (carboxylating): X907_1957.
4. Nicotinate D-ribonucleotide <=> Deamino-NAD+. ATP + Nicotinate D-ribonucleotide <=> Diphosphate + Deamino-NAD+ (R03005, EC 2.7.7.18). Catalysed by nicotinate-nucleotide adenylyltransferase: X907_0240.
5. Deamino-NAD+ <=> NAD+. ATP + Deamino-NAD+ + L-Glutamine + H2O <=> AMP + Diphosphate + NAD+ + L-Glutamate (R00257, EC 6.3.5.1). Catalysed by NAD+ synthase (glutamine-hydrolysing): X907_2693.

Reaction sequence 23
1. D-Fructose 6-phosphate + D-Glyceraldehyde 3-phosphate <=> D-Erythrose 4-phosphate + D-Xylulose 5-phosphate (R01067, EC 2.2.1.1). Catalysed by transketolase: X907_2336.
2. D-Erythrose 4-phosphate + D-Fructose 6-phosphate <=> Sedoheptulose 7-phosphate + D-Glyceraldehyde 3-phosphate. Sedoheptulose 7-phosphate + D-Glyceraldehyde 3-phosphate <=> D-Erythrose 4-phosphate + D-Fructose 6-phosphate (R08575, EC 2.2.1.2). Catalysed by transaldolase: X907_2349.
3. Sedoheptulose 7-phosphate + D-Glyceraldehyde 3-phosphate <=> D-Ribose 5-phosphate + D-Xylulose 5-phosphate (R01641, EC 2.2.1.1). Catalysed by transketolase: X907_2336.
4. D-Xylulose 5-phosphate <=> D-Ribulose 5-phosphate. D-Ribulose 5-phosphate <=> D-Xylulose 5-phosphate (R01529, EC 5.1.3.1). Catalysed by ribulose-phosphate 3-epimerase: X907_0328.
5. D-Ribulose 5-phosphate <=> D-Ribose 5-phosphate. D-Ribose 5-phosphate <=> D-Ribulose 5-phosphate (R01056, EC 5.3.1.6). Catalysed by ribose 5-phosphate isomerase A: X907_2473.

Reaction sequence 24
1. Pantothenate <=> D-4'-Phosphopantothenate. ATP + Pantothenate <=> ADP + D-4'-Phosphopantothenate (R03018, EC 2.7.1.33). Catalysed by type III pantothenate kinase: X907_1785.
2. D-4'-Phosphopantothenate <=> (R)-4'-Phosphopantothenoyl-L-cysteine. CTP + D-4'-Phosphopantothenate + L-Cysteine <=> CMP + Diphosphate + (R)-4'-Phosphopantothenoyl-L-cysteine (R04231, EC 6.3.2.5). Catalysed by phosphopantothenoylcysteine decarboxylase / phosphopantothenate---cysteine ligase: X907_0603.
3. (R)-4'-Phosphopantothenoyl-L-cysteine <=> Pantetheine 4'-phosphate. (R)-4'-Phosphopantothenoyl-L-cysteine <=> Pantetheine 4'-phosphate + CO2 (R03269, EC 4.1.1.36). Catalysed by phosphopantothenoylcysteine decarboxylase: X907_0604; phosphopantothenoylcysteine decarboxylase / phosphopantothenate---cysteine ligase: X907_0603.
4. Pantetheine 4'-phosphate <=> Dephospho-CoA. ATP + Pantetheine 4'-phosphate <=> Diphosphate + Dephospho-CoA (R03035, EC 2.7.7.3). Catalysed by pantetheine-phosphate adenylyltransferase: X907_1464.
5. Dephospho-CoA <=> CoA. ATP + Dephospho-CoA <=> ADP + CoA (R00130, EC 2.7.1.24). Catalysed by dephospho-CoA kinase: X907_0066.

Reaction sequence 25
1. IMP <=> N6-(1,2-Dicarboxyethyl)-AMP. GTP + IMP + L-Aspartate <=> GDP + Orthophosphate + N6-(1,2-Dicarboxyethyl)-AMP (R01135, EC 6.3.4.4). Catalysed by adenylosuccinate synthase: X907_2756.
2. N6-(1,2-Dicarboxyethyl)-AMP <=> AMP. N6-(1,2-Dicarboxyethyl)-AMP <=> Fumarate + AMP (R01083, EC 4.3.2.2). Catalysed by adenylosuccinate lyase: X907_1159.
3. AMP <=> ADP. ATP + AMP <=> 2 ADP (R00127, EC 2.7.4.3). Catalysed by adenylate kinase: X907_0884.
4. ADP <=> ATP. ATP + NDP <=> ADP + Nucleoside triphosphate (R00331, EC 2.7.4.6). Catalysed by nucleoside-diphosphate kinase: X907_0828.

Reaction sequence 26
1. beta-D-Glucose 6-phosphate <=> D-Glucono-1,5-lactone 6-phosphate. beta-D-Glucose 6-phosphate + NADP+ <=> D-Glucono-1,5-lactone 6-phosphate + NADPH + H+ (R02736, EC 1.1.1.363, 1.1.1.49). Catalysed by glucose-6-phosphate 1-dehydrogenase: X907_1578.
2. D-Glucono-1,5-lactone 6-phosphate <=> 6-Phospho-D-gluconate. D-Glucono-1,5-lactone 6-phosphate + H2O <=> 6-Phospho-D-gluconate (R02035, EC 3.1.1.31). Catalysed by 6-phosphogluconolactonase: X907_1579.
3. 6-Phospho-D-gluconate <=> 2-Dehydro-3-deoxy-6-phospho-D-gluconate. 6-Phospho-D-gluconate <=> 2-Dehydro-3-deoxy-6-phospho-D-gluconate + H2O (R02036, EC 4.2.1.12). Catalysed by phosphogluconate dehydratase: X907_1580.
4. 2-Dehydro-3-deoxy-6-phospho-D-gluconate <=> D-Glyceraldehyde 3-phosphate + Pyruvate (R05605, EC 4.1.2.14). Catalysed by 2-dehydro-3-deoxyphosphogluconate aldolase / (4S)-4-hydroxy-2-oxoglutarate aldolase: X907_1581.

Reaction sequence 27
1. Sulfate <=> Adenylyl sulfate. ATP + Sulfate <=> Diphosphate + Adenylyl sulfate (R00529, EC 2.7.7.4). Catalysed by bifunctional enzyme CysN/CysC: X907_0578, X907_2153; sulfate adenylyltransferase subunit 2: X907_0579, X907_2152.
2. Adenylyl sulfate <=> 3'-Phosphoadenylyl sulfate. ATP + Adenylyl sulfate <=> ADP + 3'-Phosphoadenylyl sulfate (R00509, EC 2.7.1.25). Catalysed by bifunctional enzyme CysN/CysC: X907_0578, X907_2153.
3. 3'-Phosphoadenylyl sulfate <=> Sulfite. Thioredoxin + 3'-Phosphoadenylyl sulfate <=> Thioredoxin disulfide + Sulfite + Adenosine 3',5'-bisphosphate (R02021, EC 1.8.4.8). Catalysed by phosphoadenosine phosphosulfate reductase: X907_1913.
4. Sulfite <=> Hydrogen sulfide. Hydrogen sulfide + 3 NADP+ + 3 H2O <=> Sulfite + 3 NADPH + 3 H+ (R00858, EC 1.8.1.2). Catalysed by sulfite reductase (NADPH) flavoprotein alpha-component: X907_1509; sulfite reductase (NADPH) hemoprotein beta-component: X907_1912.

The pathway described above: Metabolic pathways - Glycocaulis alkaliphilus
KEGG pathway gak01100
